A KEGG organism pathway
Organism: Corynebacterium suranareeae (Prokaryotes > Bacteria > Actinomycetota > Corynebacterium) (part 3 of 7)
Derived from the reference map by orthology, which does not show that the pathway is active here.

## Reaction sequence 32
3) (S)-5-Oxo-2,5-dihydrofuran-2-acetate <=> 2-Oxo-2,3-dihydrofuran-5-acetate (R06990, EC 5.3.3.4). Catalysed by muconolactone D-isomerase: catC (N24_2471).
4) 2-Oxo-2,3-dihydrofuran-5-acetate <=> 3-Oxoadipate. 2-Oxo-2,3-dihydrofuran-5-acetate + H2O <=> 3-Oxoadipate (R02991, EC 3.1.1.24). Catalysed by 3-oxoadipate enol-lactonase: N24_2464.

## Reaction sequence 33
1) 3-Methyl-2-oxobutanoic acid + Acetyl-CoA <=> alpha-Isopropylmalate. alpha-Isopropylmalate + CoA <=> Acetyl-CoA + 3-Methyl-2-oxobutanoic acid + H2O (R01213, EC 2.3.3.13). Catalysed by 2-isopropylmalate synthase: leuA (N24_0367).
2) alpha-Isopropylmalate => (2R,3S)-3-Isopropylmalate. alpha-Isopropylmalate <=> 2-Isopropylmaleate + H2O (R03968, EC 4.2.1.33). Catalysed by 3-isopropylmalate/(R)-2-methylmalate dehydratase large subunit: leuC (N24_1421); 3-isopropylmalate/(R)-2-methylmalate dehydratase small subunit: leuD (N24_1422). Then: (2R,3S)-3-Isopropylmalate <=> 2-Isopropylmaleate + H2O (R04001, EC 4.2.1.33). Catalysed by 3-isopropylmalate/(R)-2-methylmalate dehydratase large subunit: leuC; 3-isopropylmalate/(R)-2-methylmalate dehydratase small subunit: leuD.
3) (2R,3S)-3-Isopropylmalate <=> 4-Methyl-2-oxopentanoate. (2R,3S)-3-Isopropylmalate + NAD+ <=> (2S)-2-Isopropyl-3-oxosuccinate + NADH + H+ (R04426, EC 1.1.1.85). Catalysed by 3-isopropylmalate dehydrogenase: leuB (N24_1400). Then: 4-Methyl-2-oxopentanoate + CO2 <=> (2S)-2-Isopropyl-3-oxosuccinate (R01652). Non-enzymatic.

## Reaction sequence 34
1) D-Glucose 1-phosphate <=> dTDP-glucose. dTTP + D-Glucose 1-phosphate <=> Diphosphate + dTDP-glucose (R02328, EC 2.7.7.24). Catalysed by glucose-1-phosphate thymidylyltransferase: rmlA1 (N24_0460).
2) dTDP-glucose <=> dTDP-4-oxo-6-deoxy-D-glucose. dTDP-glucose <=> dTDP-4-oxo-6-deoxy-D-glucose + H2O (R06513, EC 4.2.1.46). Catalysed by dTDP-glucose 4,6-dehydratase: rmlB1 (N24_0462).
3) dTDP-4-oxo-6-deoxy-D-glucose <=> dTDP-4-dehydro-beta-L-rhamnose (R06514, EC 5.1.3.13). Catalysed by dTDP-4-dehydrorhamnose 3,5-epimerase/reductase: rmlCD (N24_0461).
4) dTDP-4-dehydro-beta-L-rhamnose <=> dTDP-L-rhamnose. dTDP-L-rhamnose + NADP+ <=> dTDP-4-dehydro-beta-L-rhamnose + NADPH + H+ (R02777, EC 1.1.1.133). Catalysed by dTDP-4-dehydrorhamnose 3,5-epimerase/reductase: rmlCD.

## Reaction sequence 35
1) Octanoyl-[acp] <=> [Lipoyl-carrier protein E2]-N6-octanoyl-L-lysine. Octanoyl-[acp] + Lipoyl-carrier protein E2 <=> [Lipoyl-carrier protein E2]-N6-octanoyl-L-lysine + Acyl-carrier protein (R12427, EC 2.3.1.181). Catalysed by lipoyl(octanoyl) transferase: lipB (N24_2277).
2) [Lipoyl-carrier protein E2]-N6-octanoyl-L-lysine <=> Enzyme N6-(dihydrolipoyl)lysine. [Lipoyl-carrier protein E2]-N6-octanoyl-L-lysine + [Fe-S] cluster scaffold protein carrying a [4Fe-4S]2+ cluster + 2 S-Adenosyl-L-methionine + 2 Reduced [2Fe-2S] ferredoxin + 8 H+ <=> Enzyme N6-(dihydrolipoyl)lysine + [Fe-S] cluster scaffold protein + 2 Hydrogen sulfide + 4 Fe2+ + 2 L-Methionine + 2 5'-Deoxyadenosine + 2 Oxidized [2Fe-2S] ferredoxin (R12423, EC 2.8.1.8). Catalysed by lipoyl synthase: lipA (N24_2278).
3) From the substrate of step 1: Octanoyl-[acp] <=> [Glycine cleavage system H]-N6-octanoyl-L-lysine. Octanoyl-[acp] + Glycine cleavage system H <=> [Glycine cleavage system H]-N6-octanoyl-L-lysine + Acyl-carrier protein (R12428, EC 2.3.1.181). Catalysed by lipoyl(octanoyl) transferase: lipB.
4) [Glycine cleavage system H]-N6-octanoyl-L-lysine <=> Dihydrolipoylprotein. [Glycine cleavage system H]-N6-octanoyl-L-lysine + [Fe-S] cluster scaffold protein carrying a [4Fe-4S]2+ cluster + 2 S-Adenosyl-L-methionine + 2 Reduced [2Fe-2S] ferredoxin + 8 H+ <=> Dihydrolipoylprotein + [Fe-S] cluster scaffold protein + 2 Hydrogen sulfide + 4 Fe2+ + 2 L-Methionine + 2 5'-Deoxyadenosine + 2 Oxidized [2Fe-2S] ferredoxin (R12424, EC 2.8.1.8). Catalysed by lipoyl synthase: lipA.

## Reaction sequence 36
1) UDP-N-acetyl-alpha-D-glucosamine <=> UDP-2-acetamido-2,6-dideoxy-beta-L-arabino-hexos-4-ulose. UDP-N-acetyl-alpha-D-glucosamine <=> UDP-2-acetamido-2,6-dideoxy-beta-L-arabino-hexos-4-ulose + H2O (R09697, EC 4.2.1.115). Catalysed by UDP-N-acetylglucosamine 4,6-dehydratase: N24_0490.
2) UDP-2-acetamido-2,6-dideoxy-beta-L-arabino-hexos-4-ulose <=> UDP-2-acetamido-2,6-dideoxy-beta-L-lyxo-4-hexulose (R12553, EC 1.1.1.367). Catalysed by UDP-2-acetamido-2,6-beta-L-arabino-hexul-4-ose reductase: N24_0491.
3) UDP-2-acetamido-2,6-dideoxy-beta-L-lyxo-4-hexulose <=> UDP-2-acetamido-2,6-dideoxy-beta-L-talose. UDP-2-acetamido-2,6-dideoxy-beta-L-lyxo-4-hexulose + NADPH + H+ <=> UDP-2-acetamido-2,6-dideoxy-beta-L-talose + NADP+ (R12552, EC 1.1.1.367). Catalysed by UDP-2-acetamido-2,6-beta-L-arabino-hexul-4-ose reductase: N24_0491.
4) UDP-2-acetamido-2,6-dideoxy-beta-L-talose <=> UDP-N-acetyl-beta-L-fucosamine (R10676, EC 5.1.3.28). Catalysed by UDP-N-acetyl-L-fucosamine synthase: N24_0492.

## Reaction sequence 37
1) 5-(2-Hydroxyethyl)-4-methylthiazole <=> 4-Methyl-5-(2-phosphooxyethyl)thiazole. ATP + 5-(2-Hydroxyethyl)-4-methylthiazole <=> ADP + 4-Methyl-5-(2-phosphooxyethyl)thiazole (R04448, EC 2.7.1.50). Catalysed by hydroxyethylthiazole kinase: thiM (N24_1555).
2) New starting compound: 4-Amino-5-hydroxymethyl-2-methylpyrimidine <=> 4-Amino-2-methyl-5-(phosphooxymethyl)pyrimidine. ATP + 4-Amino-5-hydroxymethyl-2-methylpyrimidine <=> ADP + 4-Amino-2-methyl-5-(phosphooxymethyl)pyrimidine (R03471, EC 2.7.1.49). Catalysed by hydroxymethylpyrimidine kinase / phosphomethylpyrimidine kinase / thiamine-phosphate diphosphorylase: N24_1554.
3) 4-Amino-2-methyl-5-(phosphooxymethyl)pyrimidine <=> 4-Amino-5-hydroxymethyl-2-methylpyrimidine diphosphate. ATP + 4-Amino-2-methyl-5-(phosphooxymethyl)pyrimidine <=> ADP + 4-Amino-5-hydroxymethyl-2-methylpyrimidine diphosphate (R04509, EC 2.7.4.7). Catalysed by hydroxymethylpyrimidine kinase / phosphomethylpyrimidine kinase / thiamine-phosphate diphosphorylase: N24_1554.
4) 4-Amino-5-hydroxymethyl-2-methylpyrimidine diphosphate + 4-Methyl-5-(2-phosphooxyethyl)thiazole <=> Thiamin monophosphate. 4-Amino-5-hydroxymethyl-2-methylpyrimidine diphosphate + 4-Methyl-5-(2-phosphooxyethyl)thiazole <=> Diphosphate + Thiamin monophosphate (R03223, EC 2.5.1.3). Catalysed by thiamine-phosphate pyrophosphorylase: thiE (N24_2110); hydroxymethylpyrimidine kinase / phosphomethylpyrimidine kinase / thiamine-phosphate diphosphorylase: N24_1554.

## Reaction sequence 38
1) 3-Phospho-D-glycerate <=> 3-Phosphonooxypyruvate. 3-Phospho-D-glycerate + NAD+ <=> 3-Phosphonooxypyruvate + NADH + H+ (R01513, EC 1.1.1.95). Catalysed by D-3-phosphoglycerate dehydrogenase / 2-oxoglutarate reductase: serA (N24_1398).
2) 3-Phosphonooxypyruvate <=> O-Phospho-L-serine. O-Phospho-L-serine + 2-Oxoglutarate <=> 3-Phosphonooxypyruvate + L-Glutamate (R04173, EC 2.6.1.52). Catalysed by phosphoserine aminotransferase: serC (N24_0946).
3) O-Phospho-L-serine <=> L-Serine. O-Phospho-L-serine + H2O <=> L-Serine + Orthophosphate (R00582, EC 3.1.3.3). Catalysed by phosphoserine phosphatase: serB (N24_2594).

## Reaction sequence 39
1) Dimethylallyl diphosphate + Isopentenyl diphosphate <=> Geranyl diphosphate. Dimethylallyl diphosphate + Isopentenyl diphosphate <=> Diphosphate + Geranyl diphosphate (R01658, EC 2.5.1.1). Catalysed by geranylgeranyl diphosphate synthase, type I: idsA (N24_2245); geranylgeranyl diphosphate synthase, type II: crtE (N24_0764).
2) Geranyl diphosphate + Isopentenyl diphosphate <=> trans,trans-Farnesyl diphosphate. Geranyl diphosphate + Isopentenyl diphosphate <=> Diphosphate + trans,trans-Farnesyl diphosphate (R02003, EC 2.5.1.10). Catalysed by geranylgeranyl diphosphate synthase, type I: idsA; geranylgeranyl diphosphate synthase, type II: crtE.
3) trans,trans-Farnesyl diphosphate + Isopentenyl diphosphate <=> Geranylgeranyl diphosphate. trans,trans-Farnesyl diphosphate + Isopentenyl diphosphate <=> Diphosphate + Geranylgeranyl diphosphate (R02061, EC 2.5.1.29). Catalysed by geranylgeranyl diphosphate synthase, type I: idsA; geranylgeranyl diphosphate synthase, type II: crtE.

## Reaction sequence 40
1) L-Glutamate <=> L-Glutamyl 5-phosphate. ATP + L-Glutamate <=> ADP + L-Glutamyl 5-phosphate (R00239, EC 2.7.2.11). Catalysed by glutamate 5-kinase: proB (N24_2431).
2) L-Glutamyl 5-phosphate <=> L-Glutamate 5-semialdehyde. L-Glutamate 5-semialdehyde + Orthophosphate + NADP+ <=> L-Glutamyl 5-phosphate + NADPH + H+ (R03313, EC 1.2.1.41). Catalysed by glutamate-5-semialdehyde dehydrogenase: proA (N24_2429).
3) L-Glutamate 5-semialdehyde <=> (S)-1-Pyrroline-5-carboxylate. L-Glutamate 5-semialdehyde <=> (S)-1-Pyrroline-5-carboxylate + H2O (R03314). Non-enzymatic.
4) (S)-1-Pyrroline-5-carboxylate <=> L-Proline. L-Proline + NADP+ <=> (S)-1-Pyrroline-5-carboxylate + NADPH + H+ (R01251, EC 1.5.1.2). Catalysed by pyrroline-5-carboxylate reductase: proC (N24_0550).

## Reaction sequence 41
1) Carbamoyl phosphate + L-Ornithine <=> L-Citrulline. Carbamoyl phosphate + L-Ornithine <=> Orthophosphate + L-Citrulline (R01398, EC 2.1.3.3). Catalysed by ornithine carbamoyltransferase: argF (N24_1490).
2) L-Citrulline + L-Aspartate <=> N-(L-Arginino)succinate. ATP + L-Citrulline + L-Aspartate <=> AMP + Diphosphate + N-(L-Arginino)succinate (R01954, EC 6.3.4.5). Catalysed by argininosuccinate synthase: argG (N24_1492).
3) N-(L-Arginino)succinate <=> L-Arginine + Fumarate. N-(L-Arginino)succinate <=> Fumarate + L-Arginine (R01086, EC 4.3.2.1). Catalysed by argininosuccinate lyase: argH (N24_1493).

## Reaction sequence 42
1) D-Fructose 6-phosphate <=> D-Mannose 6-phosphate. D-Mannose 6-phosphate <=> D-Fructose 6-phosphate (R00772, EC 5.3.1.8). Catalysed by mannose-6-phosphate isomerase: manA (N24_0872).
2) D-Mannose 6-phosphate <=> D-Mannose 1-phosphate (R01818, EC 5.4.2.8). Catalysed by phosphomannomutase: N24_0820, manB (N24_0870).
3) D-Mannose 1-phosphate <=> GDP-mannose. GTP + D-Mannose 1-phosphate <=> Diphosphate + GDP-mannose (R00885, EC 2.7.7.13). Catalysed by mannose-1-phosphate guanylyltransferase: N24_0866.

## Reaction sequence 43
1) L-Serine <=> O-Acetyl-L-serine. L-Serine + Acetyl-CoA <=> O-Acetyl-L-serine + CoA (R00586, EC 2.3.1.30). Catalysed by serine O-acetyltransferase: cysE (N24_2640).
2) O-Acetyl-L-serine + Hydrogen sulfide <=> L-Cysteine. O-Acetyl-L-serine + Hydrogen sulfide <=> L-Cysteine + Acetate (R00897, EC 2.5.1.47). Catalysed by cysteine synthase: cysK (N24_2639).

## Reaction sequence 44
1) Acetyl-CoA <=> Acetyl phosphate. Acetyl-CoA + Orthophosphate <=> CoA + Acetyl phosphate (R00230, EC 2.3.1.8). Catalysed by phosphate acetyltransferase: eutD (N24_2849).
2) Acetyl phosphate <=> Acetate. ATP + Acetate <=> ADP + Acetyl phosphate (R00315, EC 2.7.2.1). Catalysed by acetate kinase: N24_2848.

## Reaction sequence 45
1) L-Proline <=> (S)-1-Pyrroline-5-carboxylate. L-Proline + Quinone <=> (S)-1-Pyrroline-5-carboxylate + Hydroquinone (R01253, EC 1.5.5.2). Catalysed by RHH-type transcriptional regulator, proline utilization regulon repressor / proline dehydrogenase / delta 1-pyrroline-5-carboxylate dehydrogenase: putA (N24_0147).
2) (S)-1-Pyrroline-5-carboxylate <=> L-Glutamate 5-semialdehyde. L-Glutamate 5-semialdehyde <=> (S)-1-Pyrroline-5-carboxylate + H2O (R03314). Non-enzymatic.
3) L-Glutamate 5-semialdehyde <=> L-Glutamate. L-Glutamate 5-semialdehyde + NADP+ + H2O <=> L-Glutamate + NADPH + H+ (R13148, EC 1.2.1.88). Catalysed by RHH-type transcriptional regulator, proline utilization regulon repressor / proline dehydrogenase / delta 1-pyrroline-5-carboxylate dehydrogenase: putA.

## Reaction sequence 46
1) UDP-glucose <=> UDP-alpha-D-galactose (R00291, EC 5.1.3.2). Catalysed by UDP-glucose 4-epimerase: N24_0450, galE (N24_1992).
2) UDP-alpha-D-galactose <=> UDP-alpha-D-galactofuranose (R00505, EC 5.4.99.9). Catalysed by UDP-galactopyranose mutase: glf (N24_2987).

## Reaction sequence 47 (genes listed for only part of it)
1) Acetyl-CoA <=> Pyruvate. Reaction R01196 or R10866. No gene is listed for this step.
2) Pyruvate <=> Phosphoenolpyruvate. ATP + Pyruvate + H2O <=> AMP + Phosphoenolpyruvate + Orthophosphate (R00199, EC 2.7.9.2). Catalysed by pyruvate, water dikinase: ppsA (N24_0690), ppsB (N24_0691).
3) Phosphoenolpyruvate <=> Oxaloacetate. Orthophosphate + Oxaloacetate <=> H2O + Phosphoenolpyruvate + CO2 (R00345, EC 4.1.1.31). Catalysed by phosphoenolpyruvate carboxylase: ppc (N24_1667).
* Alternative to steps 2-3: Pyruvate <=> Oxaloacetate. ATP + Pyruvate + HCO3- <=> ADP + Orthophosphate + Oxaloacetate (R00344, EC 6.4.1.1). Catalysed by pyruvate carboxylase: pyc (N24_0823).
4) Oxaloacetate <=> (S)-Malate. Reaction R00342 (mdh), as in step 10 of reaction sequence 2.
5) (S)-Malate <=> Fumarate. Reaction R01082 (fumC), as in step 9 of reaction sequence 2.
6) Fumarate <=> Succinate. Reaction R02164 (sdhA, sdhB, sdhC), as in step 8 of reaction sequence 2.
7) Succinate <=> Succinyl-CoA. Reaction R00405 (sucD, sucC), as in step 7 of reaction sequence 2.
8) Succinyl-CoA <=> 2-Oxoglutarate. Reaction R01197. No gene is listed for this step.
9) 2-Oxoglutarate <=> Isocitrate. Reaction R00267 (icd), as in step 3 of reaction sequence 2.
10) Isocitrate <=> cis-Aconitate. Reaction R01900 (acn, N24_3156), as in step 2 of reaction sequence 2.
11) cis-Aconitate <=> Citrate. Reaction R01325 (acn, N24_3156), as in step 2 of reaction sequence 2.
12) Citrate <=> (3S)-Citryl-CoA. Reaction R01322. No gene is listed for this step.
13) (3S)-Citryl-CoA <=> Oxaloacetate + Acetyl-CoA. Reaction R00354. No gene is listed for this step.

## Reaction sequence 48 (genes listed for only part of it)
1) L-Glutamate <=> L-Glutamyl-tRNA(Glu). tRNA(Glu) + L-Glutamate + ATP <=> L-Glutamyl-tRNA(Glu) + Diphosphate + AMP (R05578, EC 6.1.1.17). Catalysed by glutamyl-tRNA synthetase: gltX (N24_0357), gltX (N24_1408).
2) L-Glutamyl-tRNA(Glu) <=> (S)-4-Amino-5-oxopentanoate. Reaction R04109 (hemA), as in step 1 of reaction sequence 13.
3) (S)-4-Amino-5-oxopentanoate <=> 5-Aminolevulinate. Reaction R02272 (hemL), as in step 2 of reaction sequence 13.
4) 5-Aminolevulinate <=> Porphobilinogen. Reaction R00036 (hemB), as in step 3 of reaction sequence 13.
5) Porphobilinogen <=> Hydroxymethylbilane. Reaction R00084 (hemC), as in step 4 of reaction sequence 13.
6) Hydroxymethylbilane <=> Uroporphyrinogen III. Reaction R03165 (hemD), as in step 5 of reaction sequence 13.
7) Uroporphyrinogen III <=> Coproporphyrinogen III. Reaction R03197 (hemE), as in step 6 of reaction sequence 13.
8) Coproporphyrinogen III <=> Protoporphyrinogen IX. Reaction R03220 or R06895. No gene is listed for this step.
9) Protoporphyrinogen IX <=> Protoporphyrin. Protoporphyrinogen IX + 3 Oxygen <=> Protoporphyrin + 3 Hydrogen peroxide (R03222, EC 1.3.3.4). Catalysed by protoporphyrinogen/coproporphyrinogen III oxidase: hemY.
10) Protoporphyrin <=> Heme. Protoporphyrin + Fe2+ <=> Heme + 2 H+ (R00310, EC 4.98.1.1). Catalysed by protoporphyrin/coproporphyrin ferrochelatase: hemH.

## Reaction sequence 49 (genes listed for only part of it)
1) GTP <=> 2,5-Diamino-6-(5-phospho-D-ribosylamino)pyrimidin-4(3H)-one. GTP + 4 H2O <=> Formate + 2,5-Diamino-6-(5-phospho-D-ribosylamino)pyrimidin-4(3H)-one + 2 Orthophosphate (R00425, EC 3.5.4.25). Catalysed by 3,4-dihydroxy 2-butanone 4-phosphate synthase / GTP cyclohydrolase II: ribA (N24_1677).
2) 2,5-Diamino-6-(5-phospho-D-ribosylamino)pyrimidin-4(3H)-one <=> 5-Amino-6-(5'-phosphoribosylamino)uracil. 2,5-Diamino-6-(5-phospho-D-ribosylamino)pyrimidin-4(3H)-one + H2O <=> 5-Amino-6-(5'-phosphoribosylamino)uracil + Ammonia (R03459, EC 3.5.4.26). Catalysed by diaminohydroxyphosphoribosylaminopyrimidine deaminase / 5-amino-6-(5-phosphoribosylamino)uracil reductase: ribD (N24_1679).
3) 5-Amino-6-(5'-phosphoribosylamino)uracil <=> 5-Amino-6-(5'-phospho-D-ribitylamino)uracil. 5-Amino-6-(5'-phospho-D-ribitylamino)uracil + NADP+ <=> 5-Amino-6-(5'-phosphoribosylamino)uracil + NADPH + H+ (R03458, EC 1.1.1.193). Catalysed by diaminohydroxyphosphoribosylaminopyrimidine deaminase / 5-amino-6-(5-phosphoribosylamino)uracil reductase: ribD.
4) 5-Amino-6-(5'-phospho-D-ribitylamino)uracil <=> 5-Amino-6-(1-D-ribitylamino)uracil. Reaction R07280. No gene is listed for this step.
5) New starting compound: D-Ribulose 5-phosphate <=> L-3,4-Dihydroxybutan-2-one 4-phosphate. D-Ribulose 5-phosphate <=> L-3,4-Dihydroxybutan-2-one 4-phosphate + Formate (R07281, EC 4.1.99.12). Catalysed by 3,4-dihydroxy 2-butanone 4-phosphate synthase / GTP cyclohydrolase II: ribA.
6) 5-Amino-6-(1-D-ribitylamino)uracil + L-3,4-Dihydroxybutan-2-one 4-phosphate <=> 6,7-Dimethyl-8-(D-ribityl)lumazine. 5-Amino-6-(1-D-ribitylamino)uracil + L-3,4-Dihydroxybutan-2-one 4-phosphate <=> 6,7-Dimethyl-8-(D-ribityl)lumazine + 2 H2O + Orthophosphate (R04457, EC 2.5.1.78). Catalysed by 6,7-dimethyl-8-ribityllumazine synthase: ribH (N24_1676).
7) 6,7-Dimethyl-8-(D-ribityl)lumazine <=> Riboflavin. 2 6,7-Dimethyl-8-(D-ribityl)lumazine <=> Riboflavin + 5-Amino-6-(1-D-ribitylamino)uracil (R00066, EC 2.5.1.9). Catalysed by riboflavin synthase: ribC (N24_1678).
8) Riboflavin <=> FMN. ATP + Riboflavin <=> ADP + FMN (R00549, EC 2.7.1.26). Catalysed by riboflavin kinase: N24_0051; riboflavin kinase / FMN adenylyltransferase: ribF (N24_2049).
9) FMN <=> FAD. ATP + FMN <=> Diphosphate + FAD (R00161, EC 2.7.7.2). Catalysed by riboflavin kinase / FMN adenylyltransferase: ribF.

## Reaction sequence 50 (genes listed for only part of it)
1) Chorismate <=> Isochorismate (R01717, EC 5.4.4.2). Catalysed by isochorismate synthase: N24_1407.
2) Isochorismate <=> 2-Succinyl-5-enolpyruvyl-6-hydroxy-3-cyclohexene-1-carboxylate. Isochorismate + 2-Oxoglutarate <=> 2-Succinyl-5-enolpyruvyl-6-hydroxy-3-cyclohexene-1-carboxylate + CO2 (R08165, EC 2.2.1.9). Catalysed by 2-succinyl-5-enolpyruvyl-6-hydroxy-3-cyclohexene-1-carboxylate synthase: menD (N24_0607).
3) 2-Succinyl-5-enolpyruvyl-6-hydroxy-3-cyclohexene-1-carboxylate <=> (1R,6R)-6-Hydroxy-2-succinylcyclohexa-2,4-diene-1-carboxylate. Reaction R08166. No gene is listed for this step.
4) (1R,6R)-6-Hydroxy-2-succinylcyclohexa-2,4-diene-1-carboxylate <=> 2-Succinylbenzoate. 2-Succinylbenzoate + H2O <=> (1R,6R)-6-Hydroxy-2-succinylcyclohexa-2,4-diene-1-carboxylate (R04031, EC 4.2.1.113). Catalysed by o-succinylbenzoate synthase: menC (N24_0606).
5) 2-Succinylbenzoate <=> 2-Succinylbenzoyl-CoA. ATP + 2-Succinylbenzoate + CoA <=> AMP + Diphosphate + 2-Succinylbenzoyl-CoA (R04030, EC 6.2.1.26). Catalysed by o-succinylbenzoate---CoA ligase: menE (N24_0592).
6) 2-Succinylbenzoyl-CoA <=> 1,4-Dihydroxy-2-naphthoyl-CoA. 2-Succinylbenzoyl-CoA <=> 1,4-Dihydroxy-2-naphthoyl-CoA + H2O (R07263, EC 4.1.3.36). Catalysed by naphthoate synthase: menB (N24_0603).
7) 1,4-Dihydroxy-2-naphthoyl-CoA <=> 1,4-Dihydroxy-2-naphthoate. 1,4-Dihydroxy-2-naphthoyl-CoA + H2O <=> 1,4-Dihydroxy-2-naphthoate + CoA (R07262, EC 3.1.2.28). Catalysed by 1,4-dihydroxy-2-naphthoyl-CoA hydrolase: N24_1544.
8) 1,4-Dihydroxy-2-naphthoate + all-trans-Polyprenyl diphosphate <=> Demethylmenaquinol. all-trans-Polyprenyl diphosphate + 1,4-Dihydroxy-2-naphthoate <=> Demethylmenaquinol + Diphosphate + CO2 (R10757, EC 2.5.1.74). Catalysed by 1,4-dihydroxy-2-naphthoate polyprenyltransferase: menA (N24_0590).
9) Demethylmenaquinol <=> Menaquinol. Demethylmenaquinol + S-Adenosyl-L-methionine <=> Menaquinol + S-Adenosyl-L-homocysteine (R09736, EC 2.1.1.163). Catalysed by demethylmenaquinone methyltransferase / 2-methoxy-6-polyprenyl-1,4-benzoquinol methylase: ubiE (N24_0611).

## Reaction sequence 51
1) L-Glutamine <=> Carbamoyl phosphate. 2 ATP + L-Glutamine + HCO3- + H2O <=> 2 ADP + Orthophosphate + L-Glutamate + Carbamoyl phosphate (R00575, EC 6.3.5.5). Catalysed by carbamoyl-phosphate synthase large subunit: carB (N24_1691); carbamoyl-phosphate synthase small subunit: carA (N24_1692).
2) Carbamoyl phosphate <=> N-Carbamoyl-L-aspartate. Carbamoyl phosphate + L-Aspartate <=> Orthophosphate + N-Carbamoyl-L-aspartate (R01397, EC 2.1.3.2). Catalysed by aspartate carbamoyltransferase catalytic subunit: pyrB (N24_1694).
3) N-Carbamoyl-L-aspartate <=> (S)-Dihydroorotate. (S)-Dihydroorotate + H2O <=> N-Carbamoyl-L-aspartate (R01993, EC 3.5.2.3). Catalysed by dihydroorotase: pyrC (N24_1693).
4) (S)-Dihydroorotate <=> Orotate. (S)-Dihydroorotate + Quinone <=> Orotate + Hydroquinone (R01868, EC 1.3.5.2). Catalysed by dihydroorotate dehydrogenase: pyrD (N24_1610).
5) Orotate + 5-Phospho-alpha-D-ribose 1-diphosphate <=> Orotidine 5'-phosphate. Orotidine 5'-phosphate + Diphosphate <=> Orotate + 5-Phospho-alpha-D-ribose 1-diphosphate (R01870, EC 2.4.2.10). Catalysed by orotate phosphoribosyltransferase: pyrE (N24_2863).
6) Orotidine 5'-phosphate <=> UMP. Orotidine 5'-phosphate <=> UMP + CO2 (R00965, EC 4.1.1.23). Catalysed by orotidine-5'-phosphate decarboxylase: pyrF (N24_1690).

## Reaction sequence 52 (genes listed for only part of it)
1) D-Glucose 1-phosphate <=> ADP-glucose. ATP + D-Glucose 1-phosphate <=> Diphosphate + ADP-glucose (R00948, EC 2.7.7.27). Catalysed by glucose-1-phosphate adenylyltransferase: glgC (N24_1237).
2) ADP-glucose <=> Amylose. Reaction R02421. No gene is listed for this step.
3) Amylose <=> Starch (R02110, EC 2.4.1.18). Catalysed by 1,4-alpha-glucan branching enzyme: glgB (N24_1346).
4) Starch <=> Maltodextrin. Starch + n H2O <=> (n+1) Maltodextrin (R11261, EC 3.2.1.68). Catalysed by isoamylase: glgX (N24_2180).
5) Maltodextrin <=> 1-alpha-D-[(1->4)-alpha-D-Glucosyl](n-1)-alpha-D-glucopyranoside (R01824, EC 5.4.99.15). Catalysed by (1->4)-alpha-D-glucan 1-alpha-D-glucosylmutase: treY (N24_2190).
6) 1-alpha-D-[(1->4)-alpha-D-Glucosyl](n-1)-alpha-D-glucopyranoside <=> alpha,alpha-Trehalose. 1-alpha-D-[(1->4)-alpha-D-Glucosyl](n-1)-alpha-D-glucopyranoside + H2O <=> alpha,alpha-Trehalose + Maltodextrin (R11256, EC 3.2.1.141). Catalysed by maltooligosyltrehalose trehalohydrolase: N24_2198.

## Reaction sequence 53
1) Acetyl-CoA <=> Malonyl-CoA. ATP + Acetyl-CoA + HCO3- <=> ADP + Orthophosphate + Malonyl-CoA (R00742, EC 6.4.1.2). Catalysed by acetyl-CoA/propionyl-CoA/long-chain acyl-CoA carboxylase, biotin carboxylase, biotin carboxyl carrier protein: accBC.
2) Malonyl-CoA <=> Malonyl-[acyl-carrier protein]. Malonyl-CoA + Acyl-carrier protein <=> CoA + Malonyl-[acyl-carrier protein] (R01626, EC 2.3.1.-). Catalysed by fatty acid synthase, bacteria type: fasA, fasB.
3) From the substrate of step 1: Acetyl-CoA <=> Acetyl-[acyl-carrier protein]. Acetyl-CoA + Acyl-carrier protein <=> CoA + Acetyl-[acyl-carrier protein] (R01624, EC 2.3.1.-). Catalysed by fatty acid synthase, bacteria type: fasA, fasB.
4) Acetyl-[acyl-carrier protein] + Malonyl-[acyl-carrier protein] <=> Acetoacetyl-[acp]. Reaction R04355 (fasA, fasB), as in step 1 of reaction sequence 1.

## Reaction sequence 54 (genes listed for only part of it)
1) GTP <=> (8S)-3',8-Cyclo-7,8-dihydroguanosine 5'-triphosphate. GTP + S-Adenosyl-L-methionine + Reduced acceptor <=> (8S)-3',8-Cyclo-7,8-dihydroguanosine 5'-triphosphate + 5'-Deoxyadenosine + L-Methionine + Acceptor (R09394, EC 4.1.99.22). Catalysed by GTP 3',8-cyclase: moaA (N24_1318).
2) (8S)-3',8-Cyclo-7,8-dihydroguanosine 5'-triphosphate <=> Precursor Z. (8S)-3',8-Cyclo-7,8-dihydroguanosine 5'-triphosphate + H2O <=> Precursor Z + Diphosphate (R11372, EC 4.6.1.17). Catalysed by cyclic pyranopterin monophosphate synthase: moaC (N24_0327).
3) Precursor Z <=> Molybdopterin. Precursor Z + 2 Thiocarboxy-[sulfur-carrier protein] <=> Molybdopterin + 2 Sulfur-carrier protein (R09395, EC 2.8.1.12). Catalysed by molybdopterin synthase catalytic subunit: moaE (N24_0325).
4) Molybdopterin <=> Adenylated molybdopterin. Reaction R09726. No gene is listed for this step.
5) Adenylated molybdopterin <=> Molybdoenzyme molybdenum cofactor. Adenylated molybdopterin + Molybdate <=> Molybdoenzyme molybdenum cofactor + AMP + H2O (R09735, EC 2.10.1.1). Catalysed by molybdopterin molybdotransferase: moeA (N24_0328), moeA (N24_1014), N24_1317.

## Reaction sequence 55 (genes listed for only part of it)
1) AMP <=> IMP. Reaction R00181. No gene is listed for this step.
2) IMP <=> Inosine. IMP + H2O <=> Inosine + Orthophosphate (R01126, EC 3.1.3.5). Catalysed by 5'-nucleotidase: nuc2 (N24_0455); 5'-nucleotidase: nagD (N24_2317).
3) From the substrate of step 1: AMP <=> Adenosine. AMP + H2O <=> Adenosine + Orthophosphate (R00183, EC 3.1.3.5). Catalysed by 5'-nucleotidase: nuc2; 5'-nucleotidase: nagD.
4) Adenosine <=> Inosine. Adenosine + H2O <=> Inosine + Ammonia (R01560, EC 3.5.4.4). Catalysed by purine-nucleoside/S-methyl-5'-thioadenosine phosphorylase / adenosine deaminase: yfiH (N24_2226).
5) Inosine <=> Hypoxanthine. Inosine + Orthophosphate <=> Hypoxanthine + alpha-D-Ribose 1-phosphate (R01863, EC 2.4.2.1). Catalysed by purine-nucleoside/S-methyl-5'-thioadenosine phosphorylase / adenosine deaminase: yfiH.
6) Hypoxanthine <=> Xanthine. Reaction R01768 or R01769. No gene is listed for this step.
7) Xanthine <=> Urate. Reaction R02103 or R02107. No gene is listed for this step.

## Reaction sequence 56
1) Chorismate <=> Prephenate (R01715, EC 5.4.99.5). Catalysed by chorismate mutase: N24_0985.
2) Prephenate <=> Phenylpyruvate. Prephenate <=> Phenylpyruvate + H2O + CO2 (R01373, EC 4.2.1.51). Catalysed by prephenate dehydratase: pheA (N24_2998).
3) Phenylpyruvate <=> L-Phenylalanine. L-Phenylalanine + 2-Oxoglutarate <=> Phenylpyruvate + L-Glutamate (R00694, EC 2.6.1.9). Catalysed by histidinol-phosphate aminotransferase: pat, hisC.

## Reaction sequence 57
1) Chorismate <=> Prephenate. Reaction R01715 (N24_0985), as in step 1 of reaction sequence 56.
2) Prephenate <=> 3-(4-Hydroxyphenyl)pyruvate. Prephenate + NAD+ <=> 3-(4-Hydroxyphenyl)pyruvate + CO2 + NADH + H+ (R01728, EC 1.3.1.12). Catalysed by prephenate dehydrogenase: tyrA (N24_0347).
3) 3-(4-Hydroxyphenyl)pyruvate <=> L-Tyrosine. L-Tyrosine + 2-Oxoglutarate <=> 3-(4-Hydroxyphenyl)pyruvate + L-Glutamate (R00734, EC 2.6.1.9). Catalysed by histidinol-phosphate aminotransferase: pat, hisC.

## Reaction sequence 58 (genes listed for only part of it)
1) L-Glutamate <=> 4-Aminobutanoate. Reaction R00261. No gene is listed for this step.
2) 4-Aminobutanoate <=> Succinate semialdehyde. 4-Aminobutanoate + 2-Oxoglutarate <=> Succinate semialdehyde + L-Glutamate (R01648, EC 2.6.1.19). Catalysed by 4-aminobutyrate aminotransferase / (S)-3-amino-2-methylpropionate transaminase / 5-aminovalerate transaminase: N24_0620.
3) Succinate semialdehyde <=> Succinate. Succinate semialdehyde + NAD+ + H2O <=> Succinate + NADH + H+ (R00713, EC 1.2.1.16). Catalysed by succinate-semialdehyde dehydrogenase / glutarate-semialdehyde dehydrogenase: N24_0070, N24_0621, gabD2 (N24_2803). Alternatively: Succinate semialdehyde + NADP+ + H2O <=> Succinate + NADPH + H+ (R00714, EC 1.2.1.16, 1.2.1.79). Catalysed by succinate-semialdehyde dehydrogenase / glutarate-semialdehyde dehydrogenase: N24_0070, N24_0621, gabD2.

## Reaction sequence 59 (genes listed for only part of it)
1) L-Methionine <=> S-Adenosyl-L-methionine. Orthophosphate + Diphosphate + S-Adenosyl-L-methionine <=> ATP + L-Methionine + H2O (R00177, EC 2.5.1.6). Catalysed by S-adenosylmethionine synthetase: metK (N24_1685).
2) S-Adenosyl-L-methionine <=> S-Adenosyl-L-homocysteine. S-Adenosyl-L-methionine + DNA cytosine <=> S-Adenosyl-L-homocysteine + 5-Methylcytosine in DNA (R04858, EC 2.1.1.37). Catalysed by DNA (cytosine-5)-methyltransferase 1: N24_1269, N24_1273, N24_1870.
3) S-Adenosyl-L-homocysteine <=> L-Homocysteine. S-Adenosyl-L-homocysteine + H2O <=> Adenosine + L-Homocysteine (R00192, EC 3.13.2.1). Catalysed by adenosylhomocysteinase: N24_0875.
4) L-Serine + L-Homocysteine <=> L-Cystathionine. Reaction R01290. No gene is listed for this step.

## Reaction sequence 60 (genes listed for only part of it)
1) D-Glucuronate <=> D-Fructuronate (R01482, EC 5.3.1.12). Catalysed by glucuronate isomerase: N24_2555.
2) D-Fructuronate <=> D-Mannonate. D-Mannonate + NAD+ <=> D-Fructuronate + NADH + H+ (R02454, EC 1.1.1.57). Catalysed by fructuronate reductase: N24_2556.
3) D-Mannonate <=> 2-Dehydro-3-deoxy-D-gluconate. Reaction R05606. No gene is listed for this step.
4) 2-Dehydro-3-deoxy-D-gluconate <=> 2-Dehydro-3-deoxy-6-phospho-D-gluconate. Reaction R01541. No gene is listed for this step.
5) 2-Dehydro-3-deoxy-6-phospho-D-gluconate <=> Pyruvate + D-Glyceraldehyde 3-phosphate. 2-Dehydro-3-deoxy-6-phospho-D-gluconate <=> D-Glyceraldehyde 3-phosphate + Pyruvate (R05605, EC 4.1.2.14). Catalysed by 2-dehydro-3-deoxyphosphogluconate aldolase / (4S)-4-hydroxy-2-oxoglutarate aldolase: N24_0233.

## Reaction sequence 61 (genes listed for only part of it)
1) Tetrahydrofolate <=> 5,10-Methylenetetrahydrofolate. 5,10-Methylenetetrahydrofolate + Glycine + H2O <=> Tetrahydrofolate + L-Serine (R00945, EC 2.1.2.1). Catalysed by glycine hydroxymethyltransferase: glyA (N24_1115).
2) 5,10-Methylenetetrahydrofolate <=> 5,10-Methenyltetrahydrofolate. 5,10-Methylenetetrahydrofolate + NADP+ <=> 5,10-Methenyltetrahydrofolate + NADPH (R01220, EC 1.5.1.5). Catalysed by methylenetetrahydrofolate dehydrogenase (NADP+) / methenyltetrahydrofolate cyclohydrolase: folD (N24_0784).
3) 5,10-Methenyltetrahydrofolate <=> 10-Formyltetrahydrofolate. 5,10-Methenyltetrahydrofolate + H2O <=> 10-Formyltetrahydrofolate + H+ (R01655, EC 3.5.4.9). Catalysed by methylenetetrahydrofolate dehydrogenase (NADP+) / methenyltetrahydrofolate cyclohydrolase: folD.
4) 10-Formyltetrahydrofolate <=> Tetrahydrofolate. Reaction R00943. No gene is listed for this step.

## Reaction sequence 62 (genes listed for only part of it)
1) Sulfate <=> Adenylyl sulfate. ATP + Sulfate <=> Diphosphate + Adenylyl sulfate (R00529, EC 2.7.7.4). Catalysed by sulfate adenylyltransferase subunit 1: N24_2903; sulfate adenylyltransferase subunit 2: N24_2904.
2) Adenylyl sulfate <=> 3'-Phosphoadenylyl sulfate. Reaction R00509. No gene is listed for this step.
3) 3'-Phosphoadenylyl sulfate <=> Sulfite. Thioredoxin + 3'-Phosphoadenylyl sulfate <=> Thioredoxin disulfide + Sulfite + Adenosine 3',5'-bisphosphate (R02021, EC 1.8.4.8). Catalysed by phosphoadenosine phosphosulfate reductase: cysH (N24_2905).
4) Sulfite <=> Hydrogen sulfide. Hydrogen sulfide + 6 Oxidized ferredoxin + 3 H2O <=> Sulfite + 6 Reduced ferredoxin + 6 H+ (R00859, EC 1.8.7.1). Catalysed by sulfite reductase (ferredoxin): N24_2907.

## Reaction sequence 63 (genes listed for only part of it)
1) Nitrate <=> Nitrite. Nitrite + Acceptor + H2O <=> Nitrate + Reduced acceptor (R00798, EC 1.7.99.-). Catalysed by nitrate reductase / nitrite oxidoreductase, alpha subunit: N24_1311; nitrate reductase / nitrite oxidoreductase, beta subunit: N24_1310; nitrate reductase gamma subunit: narI (N24_1308).
2) Nitrite <=> Nitric oxide. Nitric oxide + H2O + Ferricytochrome c <=> Nitrite + Ferrocytochrome c + H+ (R00783, EC 1.7.2.1). Catalysed by nitrite reductase (NO-forming): N24_3035. Alternatively: Nitric oxide + H2O + Oxidized azurin <=> Nitrite + Reduced azurin + H+ (R00785, EC 1.7.2.1). Catalysed by nitrite reductase (NO-forming): N24_3035.
3) Nitric oxide <=> Nitrous oxide. Reaction R00294. No gene is listed for this step.
4) Nitrous oxide <=> Nitrogen. Reaction R02804. No gene is listed for this step.

## Reaction sequence 64 (genes listed for only part of it)
1) Pyruvate <=> (R)-2-Methylmalate. Reaction R07399. No gene is listed for this step.
2) (R)-2-Methylmalate <=> 2-Methylmaleate. (R)-2-Methylmalate <=> 2-Methylmaleate + H2O (R03896, EC 4.2.1.35). Catalysed by 3-isopropylmalate/(R)-2-methylmalate dehydratase large subunit: leuC; 3-isopropylmalate/(R)-2-methylmalate dehydratase small subunit: leuD.

Name of this pathway: Metabolic pathways - Corynebacterium suranareeae
KEGG pathway csur01100
